C5-Branched dibasic acid metabolism - Nocardioides sp. QY071
KEGG pathway nocq00660
Organism: Nocardioides sp. QY071 (Prokaryotes > Bacteria > Actinomycetota > Nocardioides)
The steps and any description are KEGG's general ones. This genome's genes are matched to them by orthology.
Only part of this genome's gene assignments is listed here.
Class: Metabolism > Carbohydrate metabolism

Reactions:
- (R)-2-Methylmalate <=> 2-Methylmaleate. (R)-2-Methylmalate <=> 2-Methylmaleate + H2O (R03896, EC 4.2.1.35). Catalysed by 3-isopropylmalate/(R)-2-methylmalate dehydratase large subunit: leuC (QI633_07920); 3-isopropylmalate/(R)-2-methylmalate dehydratase small subunit: leuD (QI633_07925).
- 2-Methylmaleate <=> D-erythro-3-Methylmalate. 2-Methylmaleate + H2O <=> D-erythro-3-Methylmalate (R03898, EC 4.2.1.35). Catalysed by 3-isopropylmalate/(R)-2-methylmalate dehydratase large subunit: leuC; 3-isopropylmalate/(R)-2-methylmalate dehydratase small subunit: leuD.
- Pyruvate => (S)-2-Acetolactate. (S)-2-Acetolactate + CO2 <=> 2 Pyruvate (R00226, EC 2.2.1.6). Catalysed by acetolactate synthase I/III small subunit: ilvN (QI633_07485).
- Itaconate <=> Itaconyl-CoA. ATP + Itaconate + CoA <=> ADP + Orthophosphate + Itaconyl-CoA (R02404, EC 6.2.1.5). Catalysed by succinyl-CoA synthetase alpha subunit: sucD (QI633_05440); succinyl-CoA synthetase beta subunit: sucC (QI633_05435).
